# Selenocompound metabolism - Gordonia sp. YC-JH1
KEGG pathway goc00450
Organism: Gordonia sp. YC-JH1 (Prokaryotes > Bacteria > Actinomycetota > Gordonia)
Genes are placed on KEGG's reference pathway by orthology. The organism may not use every step.
Class: Metabolism > Metabolism of other amino acids

## Reactions
* L-Selenocysteine => L-Alanine + Hydrogen selenide. L-Selenocysteine + Reduced acceptor <=> Hydrogen selenide + L-Alanine + Acceptor (R03599, EC 4.4.1.16). Catalysed by cysteine desulfurase / selenocysteine lyase: CXX93_12820.
* L-Seryl-tRNA(Sec) + Selenophosphoric acid => L-Selenocysteinyl-tRNA(Sec). L-Seryl-tRNA(Sec) + Selenophosphoric acid <=> L-Selenocysteinyl-tRNA(Sec) + Orthophosphate (R08219, EC 2.9.1.1). Catalysed by L-seryl-tRNA(Ser) seleniumtransferase: CXX93_08235.
* Selenate => Adenylyl selenate. ATP + Selenate <=> Diphosphate + Adenylyl selenate (R04929, EC 2.7.7.4). Catalysed by bifunctional enzyme CysN/CysC: cysC (CXX93_06560); sulfate adenylyltransferase subunit 1: CXX93_09525; sulfate adenylyltransferase subunit 2: CXX93_06555, CXX93_09530.
* L-Selenocysteine => L-Selenocystathionine. O-Phosphorylhomoserine + L-Selenocysteine <=> L-Selenocystathionine + Orthophosphate (R04944, EC 2.5.1.48). Catalysed by cystathionine gamma-synthase: CXX93_16725.
* Selenohomocysteine => L-Selenomethionine. Selenohomocysteine + 5-Methyltetrahydropteroyltri-L-glutamate <=> L-Selenomethionine + Tetrahydropteroyltri-L-glutamate (R09365, EC 2.1.1.13, 2.1.1.14). Catalysed by 5-methyltetrahydrofolate--homocysteine methyltransferase: metH (CXX93_12565); 5-methyltetrahydropteroyltriglutamate--homocysteine methyltransferase: CXX93_00615, CXX93_15835.
* L-Selenomethionine => Selenomethionyl-tRNA(Met). ATP + L-Selenomethionine + tRNA(Met) <=> AMP + Diphosphate + Selenomethionyl-tRNA(Met) (R04773, EC 6.1.1.10). Catalysed by methionyl-tRNA synthetase: CXX93_17450.
* L-Selenocysteine => L-Selenocystathionine. O-Succinyl-L-homoserine + L-Selenocysteine <=> L-Selenocystathionine + Succinate (R04946, EC 2.5.1.48). Catalysed by cystathionine gamma-synthase: CXX93_16725.
* Selenite => Hydrogen selenide. Hydrogen selenide + 3 NADP+ + 3 H2O <=> Selenite + 3 NADPH + 5 H+ (R03596, EC 1.8.1.9). Catalysed by thioredoxin reductase (NADPH): trxB (CXX93_03050), trxA (CXX93_12790).
* Methylselenic acid => Methaneselenol. 2 NADPH + 2 H+ + Methylselenic acid <=> 2 NADP+ + 2 H2O + Methaneselenol (R09372, EC 1.8.1.9). Catalysed by thioredoxin reductase (NADPH): trxB, trxA.
